AGORA2 Escherichia coli KTE90: Vitamin A metabolism
Organism: Escherichia coli KTE90
6 reactions and 13 genes.

1. Retinol Dehydrogenase (All-Trans), EC 1.1.1.1, 1.1.1.105
   NAD+ + All-trans-Retinol <-> H+ + NADH + All-trans-Retinal  (cytosol)
   Genes: WGU_RS00395 or WGU_RS20295 or WP_000855625.1 or WGU_RS15480 or WGU_RS14455 or WP_000737352.1 or WGU_RS03865 or WP_001593906.1 or WGU_RS02435

2. Retinal Dehydrogenase, EC 1.2.1.36
   H2O + NAD+ + All-trans-Retinal -> 2 H+ + NADH + all-trans-retinoate  (cytosol)
   Genes: WGU_RS14900

3. Retinol Isomerase (11-Cis), EC 5.2.1.7
   All-trans-Retinol <-> 11-cis-retinol  (cytosol)
   Genes: WP_001216325.1

4. Long-Chain-Alcohol O-Fatty-Acyltransferase, EC 2.3.1.75, 2.3.1.76, 2.3.1.135
   Palmitoyl-CoA (n-C16:0CoA) + 11-cis-retinol <-> 11-Cis-Retinyl-Palmitate + CoA  (cytosol)
   Genes: WGU_RS10040 or WP_000086722.1

5. Acyl-CoA:retinol O-acyltransferase
   Acyl coenzyme A + All-trans-Retinol <-> Retinyl Ester + CoA + H+  (cytosol)
   Genes: WP_000086722.1 or WGU_RS10040

6. retinal:NAD+ oxidoreductase
   9-cis-Retinal + H2O + NAD+ <-> 9-cis-retinoate + 2 H+ + NADH  (cytosol)
   Genes: WGU_RS14900